De Novo Triacylglycerol Biosynthesis TG(14:1(9Z)/18:1(11Z)/14:1(9Z)) (SMP0020819, PW021694)

Organism: Homo sapiens
Category: Metabolic

Reactions
1. NADH + Dihydroxyacetone phosphate + Hydrogen Ion => NAD + Glycerol 3-phosphate; catalyst: Glycerol-3-phosphate dehydrogenase [NAD(+)], cytoplasmic (GPD1)
2. Myristoleoyl-CoA + Glycerol 3-phosphate => Coenzyme A + LPA(14:1(9Z)/0:0); catalyst: Glycerol-3-phosphate acyltransferase 1, mitochondrial (GPAM)
3. LPA(14:1(9Z)/0:0) + cis-Vaccenoyl-CoA => Coenzyme A + PA(14:1(9Z)/18:1(11Z)); catalyst: 1-acyl-sn-glycerol-3-phosphate acyltransferase alpha (AGPAT1)
4. Water + PA(14:1(9Z)/18:1(11Z)) => DG(14:1(9Z)/18:1(11Z)/0:0) + Phosphate; catalyst: Phosphatidate phosphatase LPIN1 (LPIN1)
5. DG(14:1(9Z)/18:1(11Z)/0:0) + Myristoleoyl-CoA => Coenzyme A + TG(14:1(9Z)/18:1(11Z)/14:1(9Z)); catalyst: Diacylglycerol O-acyltransferase 1 (DGAT1)

Linked pathways
Glycolysis via Dihydroxyacetone phosphate

Proteins
Glycerol-3-phosphate acyltransferase 1, mitochondrial (GPAM, Q9HCL2); Glycerol-3-phosphate dehydrogenase [NAD(+)], cytoplasmic (GPD1, P21695); 1-acyl-sn-glycerol-3-phosphate acyltransferase alpha (AGPAT1, Q99943); Diacylglycerol O-acyltransferase 1 (DGAT1, O75907); Phosphatidate phosphatase LPIN1 (LPIN1, Q14693)

Metabolites
Coenzyme A; DG(14:1(9Z)/18:1(11Z)/0:0); Dihydroxyacetone phosphate; Glycerol 3-phosphate; Hydrogen Ion; LPA(14:1(9Z)/0:0); Myristoleoyl-CoA; NAD; NADH; PA(14:1(9Z)/18:1(11Z)); Phosphate; TG(14:1(9Z)/18:1(11Z)/14:1(9Z)); Water; cis-Vaccenoyl-CoA

Summary
A triglyceride (TG, triacylglycerol, TAG, or triacylglyceride) is an ester derived from glycerol and three fatty acids. Triglycerides are the main constituents of body fat in humans and other animals, as well as vegetable fat. They are also present in the blood to enable the bidirectional transference of adipose fat and blood glucose from the liver, and are a major component of human skin oils. (Wikipedia) De novo biosynthesis of triglycerides is also known as the phosphatidic acid pathway, and it is mainly associated with the liver and adipose tissue. All membrane-localized enzymes are coloured dark green in the image. First, dihydroxyacetone phosphate (or glycerone phosphate) from glycolysis is used by the cytosolic enzyme glycerol-3-phosphate dehydrogenase [NAD(+)] to synthesize sn-glycerol 3-phosphate. Second, the mitochondrial outer membrane enzyme glycerol-3-phosphate acyltransferase esterifies an acyl-group to the sn-1 position of sn-glycerol 3-phosphate to form 1-acyl-sn-glycerol 3-phosphate (lysophosphatidic acid or LPA). The next three steps are localized to the endoplasmic reticulum membrane. The enzyme 1-acyl-sn-glycerol-3-phosphate acyltransferase converts LPA into phosphatidic acid (1,2-diacyl-sn-glycerol 3-phosphate) by esterifying an acyl-group to the sn-2 position of the glycerol backbone. Next, magnesium-dependent phosphatidate phosphatase catalyzes the conversion of phosphatidic acid into diacylglycerol. Last, the enzyme diacylglycerol O-acyltransferase synthesizes triacylglycerol from diacylglycerol and a fatty acyl-CoA.

References
PMID 18238778, PMID 21873652, PMID 16214399, PMID 8944226, PMID 24549054, PMID 7772607, PMID 14702039, PMID 17974005